# Biosynthesis of secondary metabolites - Campylobacter lanienae (part 1 of 2)
KEGG pathway clx01110
Organism: Campylobacter lanienae (Prokaryotes > Bacteria > Campylobacterota > Campylobacter)
Genes are placed on KEGG's reference pathway by orthology. The organism may not use every step.
Class: Pathway map

Valine/isoleucine biosynthesis, pyruvate => valine / 2-oxobutanoate => isoleucine (module M00019, complete in this genome)
(1) Pyruvate <=> (S)-2-Acetolactate. (S)-2-Acetolactate + CO2 <=> 2 Pyruvate (R00226, EC 2.2.1.6). Catalysed by acetolactate synthase I/II/III large subunit: ilvI (CLAN_0809); acetolactate synthase I/III small subunit: ilvH (CLAN_0808).
(2) (S)-2-Acetolactate <=> 3-Hydroxy-3-methyl-2-oxobutanoic acid (R05071, EC 1.1.1.86). Catalysed by ketol-acid reductoisomerase: ilvC (CLAN_0721).
(3) 3-Hydroxy-3-methyl-2-oxobutanoic acid <=> (R)-2,3-Dihydroxy-3-methylbutanoate. (R)-2,3-Dihydroxy-3-methylbutanoate + NADP+ <=> 3-Hydroxy-3-methyl-2-oxobutanoic acid + NADPH + H+ (R04440, EC 1.1.1.86). Catalysed by ketol-acid reductoisomerase: ilvC.
  Alternative to steps 2-3: (S)-2-Acetolactate => (R)-2,3-Dihydroxy-3-methylbutanoate. (R)-2,3-Dihydroxy-3-methylbutanoate + NADP+ <=> (S)-2-Acetolactate + NADPH + H+ (R04439, EC 1.1.1.86). Catalysed by ketol-acid reductoisomerase: ilvC.
(4) (R)-2,3-Dihydroxy-3-methylbutanoate <=> 3-Methyl-2-oxobutanoic acid. (R)-2,3-Dihydroxy-3-methylbutanoate <=> 3-Methyl-2-oxobutanoic acid + H2O (R04441, EC 4.2.1.9). Catalysed by dihydroxy-acid dehydratase: ilvD (CLAN_1458).
(5) 3-Methyl-2-oxobutanoic acid <=> L-Valine. L-Valine + 2-Oxoglutarate <=> 3-Methyl-2-oxobutanoic acid + L-Glutamate (R01214, EC 2.6.1.42). Catalysed by branched-chain amino acid aminotransferase: ilvE (CLAN_0195).
(6) New starting compound: 2-Oxobutanoate <=> (S)-2-Aceto-2-hydroxybutanoate. Pyruvate + 2-Oxobutanoate <=> (S)-2-Aceto-2-hydroxybutanoate + CO2 (R08648, EC 2.2.1.6). Catalysed by acetolactate synthase I/II/III large subunit: ilvI; acetolactate synthase I/III small subunit: ilvH.
(7) (S)-2-Aceto-2-hydroxybutanoate <=> (R)-3-Hydroxy-3-methyl-2-oxopentanoate (R05069, EC 1.1.1.86). Catalysed by ketol-acid reductoisomerase: ilvC.
(8) (R)-3-Hydroxy-3-methyl-2-oxopentanoate <=> (R)-2,3-Dihydroxy-3-methylpentanoate. (R)-2,3-Dihydroxy-3-methylpentanoate + NADP+ <=> (R)-3-Hydroxy-3-methyl-2-oxopentanoate + NADPH + H+ (R05068, EC 1.1.1.86). Catalysed by ketol-acid reductoisomerase: ilvC.
(9) (R)-2,3-Dihydroxy-3-methylpentanoate <=> (S)-3-Methyl-2-oxopentanoic acid. (R)-2,3-Dihydroxy-3-methylpentanoate <=> (S)-3-Methyl-2-oxopentanoic acid + H2O (R05070, EC 4.2.1.9). Catalysed by dihydroxy-acid dehydratase: ilvD.
(10) (S)-3-Methyl-2-oxopentanoic acid <=> L-Isoleucine. L-Isoleucine + 2-Oxoglutarate <=> (S)-3-Methyl-2-oxopentanoic acid + L-Glutamate (R02199, EC 2.6.1.42). Catalysed by branched-chain amino acid aminotransferase: ilvE.

Histidine biosynthesis, PRPP => histidine (module M00026, complete in this genome)
(1) 5-Phospho-alpha-D-ribose 1-diphosphate <=> 1-(5-Phospho-D-ribosyl)-ATP. 1-(5-Phospho-D-ribosyl)-ATP + Diphosphate <=> ATP + 5-Phospho-alpha-D-ribose 1-diphosphate (R01071, EC 2.4.2.17). Catalysed by ATP phosphoribosyltransferase: hisG(S) (CLAN_0696).
(2) 1-(5-Phospho-D-ribosyl)-ATP <=> Phosphoribosyl-AMP. 1-(5-Phospho-D-ribosyl)-ATP + H2O <=> Phosphoribosyl-AMP + Diphosphate (R04035, EC 3.6.1.31). Catalysed by phosphoribosyl-AMP cyclohydrolase / phosphoribosyl-ATP pyrophosphohydrolase: hisIE (CLAN_0197).
(3) Phosphoribosyl-AMP <=> 5-(5-Phospho-D-ribosylaminoformimino)-1-(5-phosphoribosyl)-imidazole-4-carboxamide. Phosphoribosyl-AMP + H2O <=> 5-(5-Phospho-D-ribosylaminoformimino)-1-(5-phosphoribosyl)-imidazole-4-carboxamide (R04037, EC 3.5.4.19). Catalysed by phosphoribosyl-AMP cyclohydrolase / phosphoribosyl-ATP pyrophosphohydrolase: hisIE.
(4) 5-(5-Phospho-D-ribosylaminoformimino)-1-(5-phosphoribosyl)-imidazole-4-carboxamide <=> N-(5'-Phospho-D-1'-ribulosylformimino)-5-amino-1-(5''-phospho-D-ribosyl)-4-imidazolecarboxamide (R04640, EC 5.3.1.16). Catalysed by phosphoribosylformimino-5-aminoimidazole carboxamide ribotide isomerase: hisA (CLAN_1152).
(5) N-(5'-Phospho-D-1'-ribulosylformimino)-5-amino-1-(5''-phospho-D-ribosyl)-4-imidazolecarboxamide <=> D-erythro-1-(Imidazol-4-yl)glycerol 3-phosphate. N-(5'-Phospho-D-1'-ribulosylformimino)-5-amino-1-(5''-phospho-D-ribosyl)-4-imidazolecarboxamide + L-Glutamine <=> D-erythro-1-(Imidazol-4-yl)glycerol 3-phosphate + 1-(5'-Phosphoribosyl)-5-amino-4-imidazolecarboxamide + L-Glutamate (R04558, EC 4.3.2.10). Catalysed by imidazole glycerol-phosphate synthase subunit HisF: hisF (CLAN_1633); imidazole glycerol-phosphate synthase subunit HisH: hisH (CLAN_1153).
(6) D-erythro-1-(Imidazol-4-yl)glycerol 3-phosphate <=> 3-(Imidazol-4-yl)-2-oxopropyl phosphate. D-erythro-1-(Imidazol-4-yl)glycerol 3-phosphate <=> 3-(Imidazol-4-yl)-2-oxopropyl phosphate + H2O (R03457, EC 4.2.1.19). Catalysed by imidazoleglycerol-phosphate dehydratase: hisB (CLAN_1050).
(7) 3-(Imidazol-4-yl)-2-oxopropyl phosphate <=> L-Histidinol phosphate. L-Histidinol phosphate + 2-Oxoglutarate <=> 3-(Imidazol-4-yl)-2-oxopropyl phosphate + L-Glutamate (R03243, EC 2.6.1.9). Catalysed by histidinol-phosphate aminotransferase: hisC (CLAN_0346).
(8) L-Histidinol phosphate <=> L-Histidinol. L-Histidinol phosphate + H2O <=> L-Histidinol + Orthophosphate (R03013, EC 3.1.3.15). Catalysed by histidinol-phosphatase (PHP family): hisJ (CLAN_0838).
(9) L-Histidinol <=> L-Histidinal. L-Histidinol + NAD+ <=> L-Histidinal + NADH + H+ (R03012, EC 1.1.1.23). Catalysed by histidinol dehydrogenase: hisD (CLAN_0969).
(10) L-Histidinal <=> L-Histidine. L-Histidinal + H2O + NAD+ <=> L-Histidine + NADH + H+ (R01163, EC 1.1.1.23). Catalysed by histidinol dehydrogenase: hisD.

Heme biosynthesis, plants and bacteria, glutamate => heme (module M00121, complete in this genome)
(1) L-Glutamate <=> L-Glutamyl-tRNA(Glu). tRNA(Glu) + L-Glutamate + ATP <=> L-Glutamyl-tRNA(Glu) + Diphosphate + AMP (R05578, EC 6.1.1.17). Catalysed by glutamyl-tRNA synthetase: gltX2 (CLAN_1394).
(2) L-Glutamyl-tRNA(Glu) <=> (S)-4-Amino-5-oxopentanoate. L-Glutamyl-tRNA(Glu) + NADPH + H+ <=> (S)-4-Amino-5-oxopentanoate + tRNA(Glu) + NADP+ (R04109, EC 1.2.1.70). Catalysed by glutamyl-tRNA reductase: hemA (CLAN_1024).
(3) (S)-4-Amino-5-oxopentanoate <=> 5-Aminolevulinate. 5-Aminolevulinate <=> (S)-4-Amino-5-oxopentanoate (R02272, EC 5.4.3.8). Catalysed by glutamate-1-semialdehyde 2,1-aminomutase: hemL (CLAN_0943).
(4) 5-Aminolevulinate <=> Porphobilinogen. 2 5-Aminolevulinate <=> Porphobilinogen + 2 H2O (R00036, EC 4.2.1.24). Catalysed by porphobilinogen synthase: hemB (CLAN_0019).
(5) Porphobilinogen <=> Hydroxymethylbilane. 4 Porphobilinogen + H2O <=> Hydroxymethylbilane + 4 Ammonia (R00084, EC 2.5.1.61). Catalysed by hydroxymethylbilane synthase: hemC (CLAN_1021).
(6) Hydroxymethylbilane <=> Uroporphyrinogen III. Hydroxymethylbilane <=> Uroporphyrinogen III + H2O (R03165, EC 4.2.1.75). Catalysed by uroporphyrinogen-III synthase: hemD (CLAN_0578).
(7) Uroporphyrinogen III <=> Coproporphyrinogen III. Uroporphyrinogen III <=> Coproporphyrinogen III + 4 CO2 (R03197, EC 4.1.1.37). Catalysed by uroporphyrinogen decarboxylase: hemE (CLAN_0365).
(8) Coproporphyrinogen III <=> Protoporphyrinogen IX. Coproporphyrinogen III + 2 S-Adenosyl-L-methionine <=> Protoporphyrinogen IX + 2 CO2 + 2 L-Methionine + 2 5'-Deoxyadenosine (R06895, EC 1.3.98.3). Catalysed by oxygen-independent coproporphyrinogen III oxidase: hemN1 (CLAN_0016).
(9) Protoporphyrinogen IX => Protoporphyrin. Protoporphyrinogen IX + 3 Acceptor <=> Protoporphyrin + 3 Reduced acceptor (R12605, EC 1.3.99.-). Catalysed by protoporphyrinogen IX oxidase: CLAN_1424.
(10) Protoporphyrin <=> Heme. Protoporphyrin + Fe2+ <=> Heme + 2 H+ (R00310, EC 4.98.1.1). Catalysed by protoporphyrin/coproporphyrin ferrochelatase: hemH (CLAN_1110).

Shikimate pathway, phosphoenolpyruvate + erythrose-4P => chorismate (module M00022, complete in this genome)
(1) Phosphoenolpyruvate + D-Erythrose 4-phosphate <=> 2-Dehydro-3-deoxy-D-arabino-heptonate 7-phosphate. Phosphoenolpyruvate + D-Erythrose 4-phosphate + H2O <=> 2-Dehydro-3-deoxy-D-arabino-heptonate 7-phosphate + Orthophosphate (R01826, EC 2.5.1.54). Catalysed by 3-deoxy-7-phosphoheptulonate synthase: aroG (CLAN_0692).
(2) 2-Dehydro-3-deoxy-D-arabino-heptonate 7-phosphate <=> 3-Dehydroquinate. 2-Dehydro-3-deoxy-D-arabino-heptonate 7-phosphate <=> 3-Dehydroquinate + Orthophosphate (R03083, EC 4.2.3.4). Catalysed by 3-dehydroquinate synthase: aroB (CLAN_0785).
(3) 3-Dehydroquinate <=> 3-Dehydroshikimate. 3-Dehydroquinate <=> 3-Dehydroshikimate + H2O (R03084, EC 4.2.1.10). Catalysed by 3-dehydroquinate dehydratase II: aroD (CLAN_1256).
(4) 3-Dehydroshikimate <=> Shikimate. Shikimate + NADP+ <=> 3-Dehydroshikimate + NADPH + H+ (R02413, EC 1.1.1.25). Catalysed by shikimate dehydrogenase: aroE (CLAN_0709).
(5) Shikimate <=> Shikimate 3-phosphate. ATP + Shikimate <=> ADP + Shikimate 3-phosphate (R02412, EC 2.7.1.71). Catalysed by shikimate kinase: aroK (CLAN_0475).
(6) Shikimate 3-phosphate <=> 5-O-(1-Carboxyvinyl)-3-phosphoshikimate. Phosphoenolpyruvate + Shikimate 3-phosphate <=> Orthophosphate + 5-O-(1-Carboxyvinyl)-3-phosphoshikimate (R03460, EC 2.5.1.19). Catalysed by 3-phosphoshikimate 1-carboxyvinyltransferase: aroA (CLAN_0613).
(7) 5-O-(1-Carboxyvinyl)-3-phosphoshikimate <=> Chorismate. 5-O-(1-Carboxyvinyl)-3-phosphoshikimate <=> Chorismate + Orthophosphate (R01714, EC 4.2.3.5). Catalysed by chorismate synthase: aroC (CLAN_0460).

Tryptophan biosynthesis, chorismate => tryptophan (module M00023, complete in this genome)
(1) Chorismate <=> Anthranilate. Chorismate + Ammonia <=> Anthranilate + Pyruvate + H2O (R00985, EC 4.1.3.27). Catalysed by anthranilate synthase component I: trpE (CLAN_1325); anthranilate synthase/phosphoribosyltransferase: trpDG (CLAN_1326). Alternatively: Chorismate + L-Glutamine <=> Anthranilate + Pyruvate + L-Glutamate (R00986, EC 4.1.3.27). Catalysed by anthranilate synthase component I: trpE; anthranilate synthase/phosphoribosyltransferase: trpDG.
(2) Anthranilate <=> N-(5-Phospho-D-ribosyl)anthranilate. N-(5-Phospho-D-ribosyl)anthranilate + Diphosphate <=> Anthranilate + 5-Phospho-alpha-D-ribose 1-diphosphate (R01073, EC 2.4.2.18). Catalysed by anthranilate synthase/phosphoribosyltransferase: trpDG.
(3) N-(5-Phospho-D-ribosyl)anthranilate <=> 1-(2-Carboxyphenylamino)-1-deoxy-D-ribulose 5-phosphate (R03509, EC 5.3.1.24). Catalysed by phosphoribosylanthranilate isomerase: trpF (CLAN_1331).
(4) 1-(2-Carboxyphenylamino)-1-deoxy-D-ribulose 5-phosphate <=> Indoleglycerol phosphate. 1-(2-Carboxyphenylamino)-1-deoxy-D-ribulose 5-phosphate <=> Indoleglycerol phosphate + CO2 + H2O (R03508, EC 4.1.1.48). Catalysed by indole-3-glycerol phosphate synthase: trpC (CLAN_0972).
(5) Indoleglycerol phosphate <=> L-Tryptophan. L-Serine + Indoleglycerol phosphate <=> L-Tryptophan + D-Glyceraldehyde 3-phosphate + H2O (R02722, EC 4.2.1.20). Catalysed by tryptophan synthase alpha chain: trpA (CLAN_1333); tryptophan synthase beta chain: trpB (CLAN_1332).

Threonine biosynthesis, aspartate => homoserine => threonine (module M00018, complete in this genome)
(1) L-Aspartate <=> 4-Phospho-L-aspartate. ATP + L-Aspartate <=> ADP + 4-Phospho-L-aspartate (R00480, EC 2.7.2.4). Catalysed by aspartate kinase: lysC (CLAN_0877).
(2) 4-Phospho-L-aspartate <=> L-Aspartate 4-semialdehyde. L-Aspartate 4-semialdehyde + Orthophosphate + NADP+ <=> 4-Phospho-L-aspartate + NADPH + H+ (R02291, EC 1.2.1.11). Catalysed by aspartate-semialdehyde dehydrogenase: asd (CLAN_0363).
(3) L-Aspartate 4-semialdehyde <=> L-Homoserine. L-Homoserine + NAD+ <=> L-Aspartate 4-semialdehyde + NADH + H+ (R01773, EC 1.1.1.3). Catalysed by homoserine dehydrogenase: hom (CLAN_0262). Alternatively: L-Homoserine + NADP+ <=> L-Aspartate 4-semialdehyde + NADPH + H+ (R01775, EC 1.1.1.3). Catalysed by homoserine dehydrogenase: hom.
(4) L-Homoserine <=> O-Phospho-L-homoserine. ATP + L-Homoserine <=> ADP + O-Phospho-L-homoserine (R01771, EC 2.7.1.39). Catalysed by homoserine kinase: thrB (CLAN_1351).
(5) O-Phospho-L-homoserine <=> L-Threonine. O-Phospho-L-homoserine + H2O <=> L-Threonine + Orthophosphate (R01466, EC 4.2.3.1). Catalysed by threonine synthase: thrC (CLAN_0749).

Leucine biosynthesis, 2-oxoisovalerate => 2-oxoisocaproate (module M00432, complete in this genome)
(1) 3-Methyl-2-oxobutanoic acid + Acetyl-CoA <=> alpha-Isopropylmalate. alpha-Isopropylmalate + CoA <=> Acetyl-CoA + 3-Methyl-2-oxobutanoic acid + H2O (R01213, EC 2.3.3.13). Catalysed by 2-isopropylmalate synthase: CLAN_1022, leuA (CLAN_1146).
(2) alpha-Isopropylmalate <=> (2R,3S)-3-Isopropylmalate. alpha-Isopropylmalate <=> 2-Isopropylmaleate + H2O (R03968, EC 4.2.1.33). Catalysed by 3-isopropylmalate/(R)-2-methylmalate dehydratase large subunit: leuC (CLAN_1501); 3-isopropylmalate/(R)-2-methylmalate dehydratase small subunit: leuD (CLAN_1450). Then: (2R,3S)-3-Isopropylmalate <=> 2-Isopropylmaleate + H2O (R04001, EC 4.2.1.33). Catalysed by 3-isopropylmalate/(R)-2-methylmalate dehydratase large subunit: leuC; 3-isopropylmalate/(R)-2-methylmalate dehydratase small subunit: leuD.
(3) (2R,3S)-3-Isopropylmalate => 4-Methyl-2-oxopentanoate. (2R,3S)-3-Isopropylmalate + NAD+ <=> (2S)-2-Isopropyl-3-oxosuccinate + NADH + H+ (R04426, EC 1.1.1.85). Catalysed by 3-isopropylmalate dehydrogenase: leuB (CLAN_1449). Then: 4-Methyl-2-oxopentanoate + CO2 <=> (2S)-2-Isopropyl-3-oxosuccinate (R01652). Non-enzymatic.

Cysteine biosynthesis, serine => cysteine (module M00021, complete in this genome)
(1) L-Serine <=> O-Acetyl-L-serine. L-Serine + Acetyl-CoA <=> O-Acetyl-L-serine + CoA (R00586, EC 2.3.1.30). Catalysed by serine O-acetyltransferase: cysE (CLAN_0683).
(2) O-Acetyl-L-serine + Hydrogen sulfide <=> L-Cysteine. O-Acetyl-L-serine + Hydrogen sulfide <=> L-Cysteine + Acetate (R00897, EC 2.5.1.47). Catalysed by cysteine synthase: cysK (CLAN_0772).

Riboflavin biosynthesis, plants and bacteria, GTP => riboflavin/FMN/FAD (module M00125, partly present)
(1) GTP <=> 2,5-Diamino-6-(5-phospho-D-ribosylamino)pyrimidin-4(3H)-one. GTP + 4 H2O <=> Formate + 2,5-Diamino-6-(5-phospho-D-ribosylamino)pyrimidin-4(3H)-one + 2 Orthophosphate (R00425, EC 3.5.4.25). Catalysed by GTP cyclohydrolase II: ribA (CLAN_0020); 3,4-dihydroxy 2-butanone 4-phosphate synthase / GTP cyclohydrolase II: ribAB (CLAN_0827).
(2) 2,5-Diamino-6-(5-phospho-D-ribosylamino)pyrimidin-4(3H)-one <=> 5-Amino-6-(5'-phosphoribosylamino)uracil. 2,5-Diamino-6-(5-phospho-D-ribosylamino)pyrimidin-4(3H)-one + H2O <=> 5-Amino-6-(5'-phosphoribosylamino)uracil + Ammonia (R03459, EC 3.5.4.26). Catalysed by diaminohydroxyphosphoribosylaminopyrimidine deaminase / 5-amino-6-(5-phosphoribosylamino)uracil reductase: ribD (CLAN_1346).
(3) 5-Amino-6-(5'-phosphoribosylamino)uracil <=> 5-Amino-6-(5'-phospho-D-ribitylamino)uracil. 5-Amino-6-(5'-phospho-D-ribitylamino)uracil + NADP+ <=> 5-Amino-6-(5'-phosphoribosylamino)uracil + NADPH + H+ (R03458, EC 1.1.1.193). Catalysed by diaminohydroxyphosphoribosylaminopyrimidine deaminase / 5-amino-6-(5-phosphoribosylamino)uracil reductase: ribD.
(4) 5-Amino-6-(5'-phospho-D-ribitylamino)uracil <=> 5-Amino-6-(1-D-ribitylamino)uracil. Reaction R07280. No gene is listed for this step.
(5) New starting compound: D-Ribulose 5-phosphate <=> L-3,4-Dihydroxybutan-2-one 4-phosphate. D-Ribulose 5-phosphate <=> L-3,4-Dihydroxybutan-2-one 4-phosphate + Formate (R07281, EC 4.1.99.12). Catalysed by 3,4-dihydroxy 2-butanone 4-phosphate synthase / GTP cyclohydrolase II: ribAB.
(6) 5-Amino-6-(1-D-ribitylamino)uracil + L-3,4-Dihydroxybutan-2-one 4-phosphate <=> 6,7-Dimethyl-8-(D-ribityl)lumazine. 5-Amino-6-(1-D-ribitylamino)uracil + L-3,4-Dihydroxybutan-2-one 4-phosphate <=> 6,7-Dimethyl-8-(D-ribityl)lumazine + 2 H2O + Orthophosphate (R04457, EC 2.5.1.78). Catalysed by 6,7-dimethyl-8-ribityllumazine synthase: ribH (CLAN_1284).
(7) 6,7-Dimethyl-8-(D-ribityl)lumazine <=> Riboflavin. 2 6,7-Dimethyl-8-(D-ribityl)lumazine <=> Riboflavin + 5-Amino-6-(1-D-ribitylamino)uracil (R00066, EC 2.5.1.9). Catalysed by riboflavin synthase: ribE (CLAN_0282).
(8) Riboflavin <=> FMN. ATP + Riboflavin <=> ADP + FMN (R00549, EC 2.7.1.26). Catalysed by riboflavin kinase / FMN adenylyltransferase: ribF (CLAN_0871).
(9) FMN <=> FAD. ATP + FMN <=> Diphosphate + FAD (R00161, EC 2.7.7.2). Catalysed by riboflavin kinase / FMN adenylyltransferase: ribF.

C5 isoprenoid biosynthesis, non-mevalonate pathway (module M00096, partly present)
(1) D-Glyceraldehyde 3-phosphate + Pyruvate <=> 1-Deoxy-D-xylulose 5-phosphate. Pyruvate + D-Glyceraldehyde 3-phosphate <=> 1-Deoxy-D-xylulose 5-phosphate + CO2 (R05636, EC 2.2.1.7). Catalysed by 1-deoxy-D-xylulose-5-phosphate synthase: dxs (CLAN_0342).
(2) 1-Deoxy-D-xylulose 5-phosphate <=> 2-C-Methyl-D-erythritol 4-phosphate. 2-C-Methyl-D-erythritol 4-phosphate + NADP+ <=> 1-Deoxy-D-xylulose 5-phosphate + NADPH + H+ (R05688, EC 1.1.1.267). Catalysed by 1-deoxy-D-xylulose-5-phosphate reductoisomerase: dxr (CLAN_1385).
(3) 2-C-Methyl-D-erythritol 4-phosphate <=> 4-(Cytidine 5'-diphospho)-2-C-methyl-D-erythritol. 2-C-Methyl-D-erythritol 4-phosphate + CTP <=> 4-(Cytidine 5'-diphospho)-2-C-methyl-D-erythritol + Diphosphate (R05633, EC 2.7.7.60). Catalysed by 2-C-methyl-D-erythritol 4-phosphate cytidylyltransferase: ispD (CLAN_0125); 2-C-methyl-D-erythritol 4-phosphate cytidylyltransferase / 2-C-methyl-D-erythritol 2,4-cyclodiphosphate synthase: ispDF (CLAN_1607).
(4) 4-(Cytidine 5'-diphospho)-2-C-methyl-D-erythritol <=> 2-Phospho-4-(cytidine 5'-diphospho)-2-C-methyl-D-erythritol. 4-(Cytidine 5'-diphospho)-2-C-methyl-D-erythritol + ATP <=> 2-Phospho-4-(cytidine 5'-diphospho)-2-C-methyl-D-erythritol + ADP (R05634, EC 2.7.1.148). Catalysed by 4-diphosphocytidyl-2-C-methyl-D-erythritol kinase: ispE (CLAN_0822).
(5) 2-Phospho-4-(cytidine 5'-diphospho)-2-C-methyl-D-erythritol <=> 2-C-Methyl-D-erythritol 2,4-cyclodiphosphate. 2-Phospho-4-(cytidine 5'-diphospho)-2-C-methyl-D-erythritol <=> 2-C-Methyl-D-erythritol 2,4-cyclodiphosphate + CMP (R05637, EC 4.6.1.12). Catalysed by 2-C-methyl-D-erythritol 4-phosphate cytidylyltransferase / 2-C-methyl-D-erythritol 2,4-cyclodiphosphate synthase: ispDF.
(6) 2-C-Methyl-D-erythritol 2,4-cyclodiphosphate <=> 1-Hydroxy-2-methyl-2-butenyl 4-diphosphate. 2-C-Methyl-D-erythritol 2,4-cyclodiphosphate + 2 Reduced ferredoxin <=> 1-Hydroxy-2-methyl-2-butenyl 4-diphosphate + H2O + 2 Oxidized ferredoxin (R08689, EC 1.17.7.1). Catalysed by (E)-4-hydroxy-3-methylbut-2-enyl-diphosphate synthase: ispG (CLAN_1016). Alternatively: 1-Hydroxy-2-methyl-2-butenyl 4-diphosphate + H2O + Oxidized flavodoxin <=> 2-C-Methyl-D-erythritol 2,4-cyclodiphosphate + Reduced flavodoxin (R10859, EC 1.17.7.3). Catalysed by (E)-4-hydroxy-3-methylbut-2-enyl-diphosphate synthase: ispG.
(7) 1-Hydroxy-2-methyl-2-butenyl 4-diphosphate <=> Isopentenyl diphosphate. 1-Hydroxy-2-methyl-2-butenyl 4-diphosphate + 2 Reduced ferredoxin + 2 H+ <=> Isopentenyl diphosphate + 2 Oxidized ferredoxin + H2O (R05884, EC 1.17.7.4). Catalysed by 4-hydroxy-3-methylbut-2-en-1-yl diphosphate reductase: ispH (CLAN_0614).
(8) Isopentenyl diphosphate <=> Dimethylallyl diphosphate. Reaction R01123. No gene is listed for this step.

Lysine biosynthesis, DAP aminotransferase pathway, aspartate => lysine (module M00527, partly present)
(1) L-Aspartate <=> 4-Phospho-L-aspartate. Reaction R00480 (lysC), as in step 1 of module M00018.
(2) 4-Phospho-L-aspartate <=> L-Aspartate 4-semialdehyde. Reaction R02291 (asd), as in step 2 of module M00018.
(3) L-Aspartate 4-semialdehyde <=> (2S,4S)-4-Hydroxy-2,3,4,5-tetrahydrodipicolinate. L-Aspartate 4-semialdehyde + Pyruvate <=> (2S,4S)-4-Hydroxy-2,3,4,5-tetrahydrodipicolinate + H2O (R10147, EC 4.3.3.7). Catalysed by 4-hydroxy-tetrahydrodipicolinate synthase: dapA (CLAN_0895).
(4) (2S,4S)-4-Hydroxy-2,3,4,5-tetrahydrodipicolinate <=> 2,3,4,5-Tetrahydrodipicolinate. 2,3,4,5-Tetrahydrodipicolinate + NAD+ + H2O <=> (2S,4S)-4-Hydroxy-2,3,4,5-tetrahydrodipicolinate + NADH + H+ (R04198, EC 1.17.1.8). Catalysed by 4-hydroxy-tetrahydrodipicolinate reductase: dapB (CLAN_1342). Alternatively: 2,3,4,5-Tetrahydrodipicolinate + NADP+ + H2O <=> (2S,4S)-4-Hydroxy-2,3,4,5-tetrahydrodipicolinate + NADPH + H+ (R04199, EC 1.17.1.8). Catalysed by 4-hydroxy-tetrahydrodipicolinate reductase: dapB.
(5) 2,3,4,5-Tetrahydrodipicolinate <=> LL-2,6-Diaminoheptanedioate. Reaction R07613. No gene is listed for this step.
(6) LL-2,6-Diaminoheptanedioate <=> meso-2,6-Diaminoheptanedioate (R02735, EC 5.1.1.7). Catalysed by diaminopimelate epimerase: dapF (CLAN_1495).
(7) meso-2,6-Diaminoheptanedioate <=> L-Lysine. meso-2,6-Diaminoheptanedioate <=> L-Lysine + CO2 (R00451, EC 4.1.1.20). Catalysed by diaminopimelate decarboxylase: lysA (CLAN_0349).

Ornithine-ammonia cycle (module M00978, partly present)
(1) Ammonia <=> L-Glutamine. ATP + L-Glutamate + Ammonia <=> ADP + Orthophosphate + L-Glutamine (R00253, EC 6.3.1.2). Catalysed by glutamine synthetase: glnA (CLAN_0839).
(2) L-Glutamine <=> Carbamoyl phosphate. 2 ATP + L-Glutamine + HCO3- + H2O <=> 2 ADP + Orthophosphate + L-Glutamate + Carbamoyl phosphate (R00575, EC 6.3.5.5). Catalysed by carbamoyl-phosphate synthase large subunit: carB (CLAN_0209); carbamoyl-phosphate synthase small subunit: carA (CLAN_1307).
(3) Carbamoyl phosphate <=> L-Citrulline. Carbamoyl phosphate + L-Ornithine <=> Orthophosphate + L-Citrulline (R01398, EC 2.1.3.3). Catalysed by ornithine carbamoyltransferase: argF (CLAN_0018).
(4) L-Citrulline <=> N-(L-Arginino)succinate. ATP + L-Citrulline + L-Aspartate <=> AMP + Diphosphate + N-(L-Arginino)succinate (R01954, EC 6.3.4.5). Catalysed by argininosuccinate synthase: argG (CLAN_0776).
(5) N-(L-Arginino)succinate <=> L-Arginine. N-(L-Arginino)succinate <=> Fumarate + L-Arginine (R01086, EC 4.3.2.1). Catalysed by argininosuccinate lyase: argH (CLAN_1122).
(6) L-Arginine <=> CO2 + Ammonia. Reaction R13308. No gene is listed for this step.

Glyoxylate cycle (module M00012, partly present)
(1) Acetyl-CoA + Oxaloacetate <=> Citrate. Citrate + CoA <=> Acetyl-CoA + H2O + Oxaloacetate (R00351, EC 2.3.3.1, 2.3.3.5). Catalysed by citrate synthase: gltA (CLAN_0045); 2-methylcitrate synthase: prpC (CLAN_0439).
(2) Citrate <=> cis-Aconitate. Citrate <=> cis-Aconitate + H2O (R01325, EC 4.2.1.3). Catalysed by aconitate hydratase 2 / 2-methylisocitrate dehydratase: acnB (CLAN_1018).
(3) cis-Aconitate <=> Isocitrate. Isocitrate <=> cis-Aconitate + H2O (R01900, EC 4.2.1.3). Catalysed by aconitate hydratase 2 / 2-methylisocitrate dehydratase: acnB.
(4) Isocitrate <=> Glyoxylate. Reaction R00479. No gene is listed for this step.
(5) Acetyl-CoA + Glyoxylate => (S)-Malate. Reaction R00472 or R00473 then R10612. No gene is listed for this step.
(6) (S)-Malate <=> Oxaloacetate. (S)-Malate + NAD+ <=> Oxaloacetate + NADH + H+ (R00342, EC 1.1.1.37). Catalysed by malate dehydrogenase: mdh (CLAN_0850).

Pantothenate biosynthesis, valine/L-aspartate => pantothenate (module M00119, partly present)
(1) L-Valine <=> 3-Methyl-2-oxobutanoic acid. Reaction R01214 (ilvE), as in step 5 of module M00019.
(2) 3-Methyl-2-oxobutanoic acid <=> 2-Dehydropantoate. 5,10-Methylenetetrahydrofolate + 3-Methyl-2-oxobutanoic acid + H2O <=> Tetrahydrofolate + 2-Dehydropantoate (R01226, EC 2.1.2.11). Catalysed by 3-methyl-2-oxobutanoate hydroxymethyltransferase: panB (CLAN_0481).
(3) 2-Dehydropantoate <=> (R)-Pantoate. Reaction R02472. No gene is listed for this step.
(4) New starting compound: L-Aspartate <=> beta-Alanine. L-Aspartate <=> beta-Alanine + CO2 (R00489, EC 4.1.1.11). Catalysed by aspartate 1-decarboxylase: panD (CLAN_1543).
(5) (R)-Pantoate + beta-Alanine <=> Pantothenate. ATP + (R)-Pantoate + beta-Alanine <=> AMP + Diphosphate + Pantothenate (R02473, EC 6.3.2.1). Catalysed by pantoate--beta-alanine ligase: panC (CLAN_1178).

C10-C20 isoprenoid biosynthesis, bacteria (module M00364, partly present)
(1) Dimethylallyl diphosphate + Isopentenyl diphosphate <=> Geranyl diphosphate. Dimethylallyl diphosphate + Isopentenyl diphosphate <=> Diphosphate + Geranyl diphosphate (R01658, EC 2.5.1.1). Catalysed by farnesyl diphosphate synthase: ispA (CLAN_1540).
(2) Geranyl diphosphate + Isopentenyl diphosphate <=> trans,trans-Farnesyl diphosphate. Geranyl diphosphate + Isopentenyl diphosphate <=> Diphosphate + trans,trans-Farnesyl diphosphate (R02003, EC 2.5.1.10). Catalysed by farnesyl diphosphate synthase: ispA.
(3) trans,trans-Farnesyl diphosphate + Isopentenyl diphosphate <=> Geranylgeranyl diphosphate. Reaction R02061. No gene is listed for this step.

Further reactions
  trans-Anhydromevalonate 5-phosphate <=> Isopentenyl phosphate. trans-Anhydromevalonate 5-phosphate <=> Isopentenyl phosphate + CO2 (R12895, EC 4.1.1.126). Catalysed by flavin prenyltransferase: ubiX (CLAN_1261).
  2-Phosphoglycolate <=> Glycolate. 2-Phosphoglycolate + H2O <=> Glycolate + Orthophosphate (R01334, EC 3.1.3.18). Catalysed by phosphoglycolate phosphatase: CLAN_0810, CLAN_1291.
  Glycolate + Oxygen <=> Glyoxylate + Hydrogen peroxide (R00475, EC 1.1.3.15). Catalysed by glycolate dehydrogenase FAD-linked subunit: CLAN_0379; glycolate dehydrogenase iron-sulfur subunit: CLAN_0013.
  Hydrogen peroxide <=> Oxygen. 2 Hydrogen peroxide <=> Oxygen + 2 H2O (R00009, EC 1.11.1.6). Catalysed by catalase: katA (CLAN_0769).
  Glycine <=> L-Serine. 5,10-Methylenetetrahydrofolate + Glycine + H2O <=> Tetrahydrofolate + L-Serine (R00945, EC 2.1.2.1). Catalysed by glycine hydroxymethyltransferase: glyA (CLAN_0706).
  Demethylmenaquinol <=> Menaquinol. Demethylmenaquinol + S-Adenosyl-L-methionine <=> Menaquinol + S-Adenosyl-L-homocysteine (R09736, EC 2.1.1.163). Catalysed by demethylmenaquinone methyltransferase / 2-methoxy-6-polyprenyl-1,4-benzoquinol methylase: ubiE (CLAN_0339).
  4-Hydroxybenzoate + all-trans-Polyprenyl diphosphate <=> 4-Hydroxy-3-polyprenylbenzoate. all-trans-Polyprenyl diphosphate + 4-Hydroxybenzoate <=> 4-Hydroxy-3-polyprenylbenzoate + Diphosphate (R05000, EC 2.5.1.39). Catalysed by 4-hydroxybenzoate polyprenyltransferase: ubiA (CLAN_1380).
  4-Hydroxy-3-polyprenylbenzoate <=> 2-Polyprenylphenol. 2-Polyprenylphenol + CO2 <=> 4-Hydroxy-3-polyprenylbenzoate (R04985, EC 4.1.1.98). Catalysed by 4-hydroxy-3-polyprenylbenzoate decarboxylase: menA (CLAN_0321); flavin prenyltransferase: ubiX.
  2-Methoxy-6-all-trans-polyprenyl-1,4-benzoquinol <=> 5-Methoxy-2-methyl-3-(all-trans-polyprenyl)benzene-1,4-diol. S-Adenosyl-L-methionine + 2-Methoxy-6-all-trans-polyprenyl-1,4-benzoquinol <=> S-Adenosyl-L-homocysteine + 5-Methoxy-2-methyl-3-(all-trans-polyprenyl)benzene-1,4-diol (R09737, EC 2.1.1.201). Catalysed by demethylmenaquinone methyltransferase / 2-methoxy-6-polyprenyl-1,4-benzoquinol methylase: ubiE.
  D-Mannose 6-phosphate <=> D-Mannose 1-phosphate (R01818, EC 5.4.2.8). Catalysed by phosphomannomutase / phosphoglucomutase: CLAN_0983.
  Anthraniloyl-CoA <=> 2-Methylquinolin-4-ol. Anthraniloyl-CoA + 2 Malonyl-CoA <=> 2-Methylquinolin-4-ol + 3 CO2 + 3 CoA (R12049, EC 2.3.1.-). Catalysed by acyl carrier protein: acpP2 (CLAN_1169), CLAN_1482, CLAN_1483.
